One subsystem of AGORA2 Escherichia coli DEC1A, a genome-scale metabolic model of Escherichia coli DEC1A, version 2.01: 10 reactions and 24 genes.

1. 3, 4-Dihydroxyphenylethyleneglycol:NAD+ Oxidoreductase, EC 1.1.1.1
   3,4-Dihydroxymandelaldehyde + H+ + NADH ⇌ 3,4-Dihydroxyphenylethyleneglycol + NAD+  (cytosol)
   Genes: BE46_RS21265 or BE46_RS16810 or WP_012578983.1 or BE46_RS03365 or WP_000645206.1 or BE46_RS15815 or BE46_RS19715 or WP_001058802.1 or BE46_RS05120 or WP_000737368.1 or BE46_RS01330 or WP_000234753.1

2. Arogenate dehydrogenase (NAD+), EC 1.3.1.43
   L-Arogenate + NAD+ ⇌ CO2 + NADH + L-tyrosine  (cytosol)
   Genes: 868133.3.3004_10_23.peg

3. 2-iminoacetate synthase
   S-Adenosyl-L-methionine + NADPH + L-tyrosine ⇌ 5-Deoxyadenosine + H+ + Iminoglycine + L-methionine + NADP+ + p-Cresol  (cytosol)
   Genes: 868133.3.4539.peg

4. Tyrosine Transaminase, EC 2.6.1.1, 2.6.1.5, 2.6.1.57, 2.6.1.9
   2-Oxoglutarate + L-tyrosine ⇌ 3-(4-hydroxyphenyl)pyruvate + L-glutamate  (cytosol)
   Genes: 868133.3.1117_16_21.peg or 868133.3.1117_16_21.peg or 868133.3.2338_20.peg or 868133.3.3068_21.peg or 868133.3.3069_21.peg or 868133.3.4966_16.peg

5. 4-Hydroxyphenylpyruvate:Oxygen Oxidoreductase, EC 1.13.11.27
   3-(4-hydroxyphenyl)pyruvate + O2 → CO2 + homogentisate  (cytosol)
   Genes: BE46_RS01770 or BE46_RS01770

6. 4-Hydroxyphenylpyruvate:oxygen oxidoreductase (decarboxylating)
   2 3-(4-hydroxyphenyl)pyruvate + O2 → 2 4-hydroxyphenylacetate + 2 CO2  (cytosol)
   Genes: WP_000815375.1

7. 3-Maleylpyruvate cis-trans-isomerase
   Maleylpyruvate ⇌ 3-Fumarylpyruvate  (cytosol)
   Genes: WP_000861331.1

8. prephenate dehydrogenase, EC 1.3.1.12
   NAD+ + Prephenate → 3-(4-hydroxyphenyl)pyruvate + CO2 + NADH  (cytosol)
   Genes: 868133.3.3004_10_23.peg

9. PrephenateNADP+ oxidoreductase(decarboxylating), EC 1.3.1.13
   NADP+ + Prephenate → 3-(4-hydroxyphenyl)pyruvate + CO2 + NADPH  (cytosol)
   Genes: BE46_RS09885

10. ATP:[protein]-L-tyrosine O-phosphotransferase (receptor-type)
   ATP + H+ + Protein tyrosine ⇌ Protein Tyrosine Phosphate + ADP  (cytosol)
   Genes: WP_000105780.1

Genes: 868133.3.4539.peg, BE46_RS21265, BE46_RS16810, WP_012578983.1, BE46_RS03365, WP_000645206.1, BE46_RS15815, BE46_RS19715, WP_001058802.1, BE46_RS05120, WP_000737368.1, BE46_RS01330, WP_000234753.1, BE46_RS01770, WP_000815375.1, 868133.3.3004_10_23.peg, WP_000861331.1, BE46_RS09885, WP_000105780.1, 868133.3.1117_16_21.peg, 868133.3.2338_20.peg, 868133.3.3068_21.peg, 868133.3.3069_21.peg, 868133.3.4966_16.peg

Subsystem: Tyrosine metabolism